Urea cycle in Bacillus atrophaeus ATCC 49822 1
Subsystem of AGORA2 Bacillus atrophaeus ATCC 49822 1, a genome-scale metabolic model of Bacillus atrophaeus ATCC 49822 1, version 2.01. It holds 9 reactions and 9 genes.

1. N-acetylglutamate synthase (ACGS), EC 2.3.1.1
   Acetyl-CoA + L-glutamate -> N-acetyl-L-glutamate(2-) + CoA + H+  (cytosol)
   Genes: 743710.3.3551_19_1.peg or 743710.3.3551_19_1.peg
   MetaNetX MNXR30582

2. Acetylornithine deacetylase, reversible (ACODAr), EC 3.5.1.14, 3.5.1.16
   N(2)-acetyl-L-ornithine + H2O <-> Acetate + Ornithine  (cytosol)
   Genes: 743710.3.318_14.peg or 743710.3.3358_14.peg
   MetaNetX MNXR30607

3. L Citrulline N5 carbamoyldihydrolase (CITRH)
   L-citrulline + H2O + 2 H+ <-> CO2 + Ammonium + Ornithine  (cytosol)
   Genes: g.3133.peg.239
   MetaNetX MNXR93673

4. ornithine carbamoyltransferase (OCBT), EC 2.1.3.3
   Carbamoyl phosphate + Ornithine <-> L-citrulline + H+ + phosphate  (cytosol)
   Genes: 743710.3.3556_21.peg
   MetaNetX MNXR51003

5. Ornithine Decarboxylase (ORNDC), EC 4.1.1.17
   H+ + Ornithine -> CO2 + Putrescine  (cytosol)
   Genes: g.3133.peg.74
   Rhea 22967; KEGG R00670; MetaNetX MNXR102209

6. Spermidine Synthase (SPMS), EC 2.5.1.16
   S-Adenosylmethioninamine + Putrescine -> 5-Methylthioadenosine + H+ + Spermidine  (cytosol)
   Genes: g.3133.peg.4201
   KEGG R01920; MetaNetX MNXR95860

7. N-acetyl-g-glutamyl-phosphate reductase (AGPR), EC 1.2.1.38
   2-acetamido-5-oxopentanoate + NADP+ + phosphate <-> N-acetyl-L-gamma-glutamyl phosphate(3-) + H+ + NADPH  (cytosol)
   Genes: 743710.3.3552_5.peg
   MetaNetX MNXR571

8. Arginase (ARGN), EC 3.5.3.1
   L-arginine + H2O -> Ornithine + Urea  (cytosol)
   Genes: g.3133.peg.11
   Rhea 20572; KEGG R00551; MetaNetX MNXR95945

9. L-Glutamate 5-Semialdehyde Dehydratase (Spontaneous) (G5SADs)
   L-Glutamate 5-semialdehyde -> 1-Pyrroline-5-carboxylate + H2O + H+  (cytosol)
   Rhea 28237; KEGG R03314; MetaNetX MNXR99897